# Non-homologous end-joining - Rhodopseudomonas palustris TIE-1
KEGG pathway rpt03450
Organism: Rhodopseudomonas palustris TIE-1 (Prokaryotes > Bacteria > Alphaproteobacteria > Rhodopseudomonas)
Projected from a reference pathway through KEGG orthologs, so not all of it need apply to this organism.
Class: Genetic Information Processing > Replication and repair

Nonhomologous end joining (NHEJ) eliminates DNA double-strand breaks (DSBs) by direct ligation. NHEJ involves binding of the KU heterodimer to double-stranded DNA ends, recruitment of DNA-PKcs (MRX complex in yeast), processing of ends, and recruitment of the DNA ligase IV (LIG4)-XRCC4 complex, which brings about ligation. A recent study shows that bacteria accomplish NHEJ using just two proteins (Ku and DNA ligase), whereas eukaryotes require many factors. NHEJ repairs DSBs at all stages of the cell cycle, bringing about the ligation of two DNA DSBs without the need for sequence homology, and so is error-prone.

Genes:
Rpal_0391: Ku protein [K10979]
Rpal_4172: Ku protein [K10979]
Rpal_2316: DNA polymerase LigD, ligase domain protein [K01971; EC 6.5.1.1]
Rpal_4171: DNA ligase
